Fatty acid biosynthesis in an organism or community that the file does not name
Subsystem of model_acidophilus_test (BioSystemsUM/biomeneco), a genome-scale metabolic model of an organism or community that the file does not name. It holds 67 reactions.

1. ATP + Acetyl-CoA + HCO3- <=> ADP + Orthophosphate + Malonyl-CoA (R00742_in), EC 6.4.1.2
   ATP + HCO3- + Acetyl-CoA <=> ADP + Malonyl-CoA + Orthophosphate  (inside)
   KEGG R00742

2. ATP + Malonate + CoA <=> AMP + Diphosphate + Malonyl-CoA (R12300_in)
   ATP + Malonate + CoA <=> Diphosphate + AMP + Malonyl-CoA  (inside)
   KEGG R12300

3. Acetyl-CoA + n Malonyl-CoA + 2n NADPH + 4n H+ <=> Long-chain acyl-CoA + n CoA + n CO2 + 2n NADP+ + n H2O (R05190_in), EC 2.3.1.86
   H+ + Malonyl-CoA + NADPH + Acetyl-CoA <=> Long-chain acyl-CoA + H2O + NADP+ + CO2 + CoA  (inside)
   KEGG R05190

4. Acetyl-CoA + n Malonyl-CoA + n NADPH + n NADH + 2n H+ <=> Long-chain acyl-CoA + n CoA + n CO2 + n NADP+ + n NAD+ + n H2O (R12328_in)
   H+ + Malonyl-CoA + NADPH + NADH + Acetyl-CoA <=> Long-chain acyl-CoA + H2O + NADP+ + NAD+ + CO2 + CoA  (inside)
   KEGG R12328

5. ATP + Long-chain fatty acid + CoA <=> AMP + Diphosphate + Long-chain acyl-CoA (R00390_in), EC 6.2.1.3
   Long-chain fatty acid + ATP + CoA <=> Diphosphate + Long-chain acyl-CoA + AMP  (inside)
   KEGG R00390

6. Acetyl-CoA + n Malonyl-CoA + 2n NADPH + 2n H+ <=> Long-chain fatty acid + n CO2 + 2n NADP+ + (n+1) CoA + n H2O (R05188_in), EC 2.3.1.85
   H+ + Malonyl-CoA + NADPH + Acetyl-CoA <=> H2O + Long-chain fatty acid + NADP+ + CO2 + CoA  (inside)
   KEGG R05188

7. Long-chain acyl-[acyl-carrier protein] + H2O <=> Acyl-carrier protein + Long-chain fatty acid (R12329_in), EC 3.1.2.21, 3.1.2.14
   H2O + Long-chain acyl-[acyl-carrier protein] <=> Acyl-carrier protein + Long-chain fatty acid  (inside)
   KEGG R12329

8. Acetyl-CoA + Acyl-carrier protein <=> CoA + Acetyl-[acyl-carrier protein] (R01624_in), EC 2.3.1.86, 2.3.1.85, 2.3.1.38
   Acyl-carrier protein + Acetyl-CoA <=> Acetyl-[acyl-carrier protein] + CoA  (inside)
   KEGG R01624

9. Acetyl-[acyl-carrier protein] + Malonyl-[acyl-carrier protein] <=> Acetoacetyl-[acp] + CO2 + Acyl-carrier protein (R04355_in), EC 2.3.1.86, 2.3.1.85, 2.3.1.41, 2.3.1.179
   Acetyl-[acyl-carrier protein] + Malonyl-[acyl-carrier protein] <=> Acyl-carrier protein + Acetoacetyl-[acp] + CO2  (inside)
   KEGG R04355

10. Tetradecanoyl-[acp] + H2O <=> Acyl-carrier protein + Tetradecanoic acid (R08159_in), EC 3.1.2.14
   H2O + Tetradecanoyl-[acp] <=> Acyl-carrier protein + Tetradecanoic acid  (inside)
   KEGG R08159

11. Dodecanoyl-[acyl-carrier protein] + Malonyl-[acyl-carrier protein] <=> 3-Oxotetradecanoyl-[acp] + CO2 + Acyl-carrier protein (R04726_in), EC 2.3.1.86, 2.3.1.85, 2.3.1.41, 2.3.1.179
   Malonyl-[acyl-carrier protein] + Dodecanoyl-[acyl-carrier protein] <=> Acyl-carrier protein + 3-Oxotetradecanoyl-[acp] + CO2  (inside)
   KEGG R04726

12. Acyl-[acyl-carrier protein] + Malonyl-[acyl-carrier protein] <=> 3-Oxoacyl-[acyl-carrier protein] + CO2 + Acyl-carrier protein (R02768_in), EC 2.3.1.41, 2.3.1.179
   Malonyl-[acyl-carrier protein] + Acyl-[acyl-carrier protein] <=> Acyl-carrier protein + 3-Oxoacyl-[acyl-carrier protein] + CO2  (inside)
   KEGG R02768

13. Oleoyl-[acyl-carrier protein] + H2O <=> Acyl-carrier protein + (9Z)-Octadecenoic acid (R02814_in), EC 3.1.2.14
   H2O + Oleoyl-[acyl-carrier protein] <=> Acyl-carrier protein + (9Z)-Octadecenoic acid  (inside)
   KEGG R02814

14. Hexadecanoyl-[acp] + H2O <=> Acyl-carrier protein + Hexadecanoic acid (R01706_in), EC 3.1.2.14, 2.3.1.85
   H2O + Hexadecanoyl-[acp] <=> Acyl-carrier protein + Hexadecanoic acid  (inside)
   KEGG R01706

15. Hexadecanoyl-[acp] + CoA <=> Palmitoyl-CoA + Acyl-carrier protein (R10700_in), EC 2.3.1.86
   Hexadecanoyl-[acp] + CoA <=> Acyl-carrier protein + Palmitoyl-CoA  (inside)
   KEGG R10700

16. ATP + Hexadecanoic acid + CoA <=> AMP + Palmitoyl-CoA + Diphosphate (R01280_in), EC 6.2.1.3
   ATP + Hexadecanoic acid + CoA <=> Diphosphate + AMP + Palmitoyl-CoA  (inside)
   KEGG R01280

17. Hexadecenoyl-[acyl-carrier protein] + H2O <=> Acyl-carrier protein + (9Z)-Hexadecenoic acid (R08162_in), EC 3.1.2.14
   H2O + Hexadecenoyl-[acyl-carrier protein] <=> Acyl-carrier protein + (9Z)-Hexadecenoic acid  (inside)
   KEGG R08162

18. Tetradecanoyl-[acp] + Malonyl-[acyl-carrier protein] <=> 3-Oxohexadecanoyl-[acp] + CO2 + Acyl-carrier protein (R04968_in), EC 2.3.1.86, 2.3.1.85, 2.3.1.41, 2.3.1.179
   Tetradecanoyl-[acp] + Malonyl-[acyl-carrier protein] <=> 3-Oxohexadecanoyl-[acp] + Acyl-carrier protein + CO2  (inside)
   KEGG R04968

19. Decanoyl-[acp] + H2O <=> Acyl-carrier protein + Decanoic acid (R08158_in), EC 3.1.2.21
   H2O + Decanoyl-[acp] <=> Acyl-carrier protein + Decanoic acid  (inside)
   KEGG R08158

20. Octanoyl-[acp] + Malonyl-[acyl-carrier protein] <=> 3-Oxodecanoyl-[acp] + CO2 + Acyl-carrier protein (R04960_in), EC 2.3.1.86, 2.3.1.85, 2.3.1.41, 2.3.1.179
   Malonyl-[acyl-carrier protein] + Octanoyl-[acp] <=> Acyl-carrier protein + CO2 + 3-Oxodecanoyl-[acp]  (inside)
   KEGG R04960

21. Hexanoyl-[acp] + Malonyl-[acyl-carrier protein] <=> 3-Oxooctanoyl-[acp] + CO2 + Acyl-carrier protein (R04957_in), EC 2.3.1.86, 2.3.1.85, 2.3.1.41, 2.3.1.179
   Hexanoyl-[acp] + Malonyl-[acyl-carrier protein] <=> 3-Oxooctanoyl-[acp] + Acyl-carrier protein + CO2  (inside)
   KEGG R04957

22. Decanoyl-[acp] + Malonyl-[acyl-carrier protein] <=> 3-Oxododecanoyl-[acp] + CO2 + Acyl-carrier protein (R04963_in), EC 2.3.1.86, 2.3.1.85, 2.3.1.41, 2.3.1.179
   Decanoyl-[acp] + Malonyl-[acyl-carrier protein] <=> Acyl-carrier protein + 3-Oxododecanoyl-[acp] + CO2  (inside)
   KEGG R04963

23. Dodecanoyl-[acyl-carrier protein] + H2O <=> Acyl-carrier protein + Dodecanoic acid (R04014_in), EC 3.1.2.21, 3.1.2.14
   H2O + Dodecanoyl-[acyl-carrier protein] <=> Acyl-carrier protein + Dodecanoic acid  (inside)
   KEGG R04014

24. Hexadecanoyl-[acp] + Malonyl-[acyl-carrier protein] <=> 3-Oxostearoyl-[acp] + Acyl-carrier protein + CO2 (R07762_in), EC 2.3.1.41, 2.3.1.199, 2.3.1.179
   Hexadecanoyl-[acp] + Malonyl-[acyl-carrier protein] <=> Acyl-carrier protein + 3-Oxostearoyl-[acp] + CO2  (inside)
   KEGG R07762

25. Octanoyl-[acp] + H2O <=> Acyl-carrier protein + Octanoic acid (R08157_in), EC 3.1.2.21
   H2O + Octanoyl-[acp] <=> Acyl-carrier protein + Octanoic acid  (inside)
   KEGG R08157

26. Malonyl-CoA + Acyl-carrier protein <=> CoA + Malonyl-[acyl-carrier protein] (R01626_in), EC 2.3.1.86, 2.3.1.85, 2.3.1.39
   Acyl-carrier protein + Malonyl-CoA <=> Malonyl-[acyl-carrier protein] + CoA  (inside)
   KEGG R01626

27. Butyryl-[acp] + Malonyl-[acyl-carrier protein] <=> 3-Oxohexanoyl-[acp] + CO2 + Acyl-carrier protein (R04952_in), EC 2.3.1.86, 2.3.1.85, 2.3.1.41, 2.3.1.179
   Butyryl-[acp] + Malonyl-[acyl-carrier protein] <=> Acyl-carrier protein + 3-Oxohexanoyl-[acp] + CO2  (inside)
   KEGG R04952

28. Octadecanoyl-[acyl-carrier protein] + H2O <=> Acyl-carrier protein + Octadecanoic acid (R08163_in), EC 3.1.2.14
   H2O + Octadecanoyl-[acyl-carrier protein] <=> Acyl-carrier protein + Octadecanoic acid  (inside)
   KEGG R08163

29. (R)-3-Hydroxyhexanoyl-[acp] + NADP+ <=> 3-Oxohexanoyl-[acp] + NADPH + H+ (R04953_in), EC 1.1.1.100, 2.3.1.86, 2.3.1.85
   (R)-3-Hydroxyhexanoyl-[acp] + NADP+ <=> H+ + NADPH + 3-Oxohexanoyl-[acp]  (inside)
   KEGG R04953

30. Acetyl-CoA + Malonyl-[acyl-carrier protein] <=> Acetoacetyl-[acp] + CoA + CO2 (R10707_in), EC 2.3.1.180
   Malonyl-[acyl-carrier protein] + Acetyl-CoA <=> Acetoacetyl-[acp] + CO2 + CoA  (inside)
   KEGG R10707

31. (3R)-3-Hydroxybutanoyl-[acyl-carrier protein] + NADP+ <=> Acetoacetyl-[acp] + NADPH + H+ (R04533_in), EC 1.1.1.100, 2.3.1.86, 2.3.1.85
   NADP+ + (3R)-3-Hydroxybutanoyl-[acyl-carrier protein] <=> Acetoacetyl-[acp] + H+ + NADPH  (inside)
   KEGG R04533

32. 3-Oxostearoyl-[acp] + NADPH + H+ <=> (R)-3-Hydroxyoctadecanoyl-[acp] + NADP+ (R07763_in), EC 1.1.1.100
   H+ + NADPH + 3-Oxostearoyl-[acp] <=> (R)-3-Hydroxyoctadecanoyl-[acp] + NADP+  (inside)
   KEGG R07763

33. (R)-3-Hydroxyoctadecanoyl-[acp] <=> (2E)-Octadecenoyl-[acp] + H2O (R07764_in)
   (R)-3-Hydroxyoctadecanoyl-[acp] <=> H2O + (2E)-Octadecenoyl-[acp]  (inside)
   KEGG R07764

34. (2E)-Octadecenoyl-[acp] + NADH + H+ <=> Octadecanoyl-[acyl-carrier protein] + NAD+ (R07765_in), EC 1.3.1.9
   H+ + (2E)-Octadecenoyl-[acp] + NADH <=> Octadecanoyl-[acyl-carrier protein] + NAD+  (inside)
   KEGG R07765

35. Octadecanoyl-[acyl-carrier protein] + 2 Reduced ferredoxin + Oxygen + 2 H+ <=> Oleoyl-[acyl-carrier protein] + 2 Oxidized ferredoxin + 2 H2O (R03370_in), EC 1.14.19.2
   Oxygen + 2 H+ + Octadecanoyl-[acyl-carrier protein] + 2 Reduced ferredoxin <=> 2 Oxidized ferredoxin + 2 H2O + Oleoyl-[acyl-carrier protein]  (inside)
   KEGG R03370

36. Hexadecanoyl-[acp] + 2 Reduced ferredoxin + Oxygen + 2 H+ <=> Hexadecenoyl-[acyl-carrier protein] + 2 Oxidized ferredoxin + 2 H2O (R08161_in), EC 1.14.19.2
   Oxygen + 2 H+ + 2 Reduced ferredoxin + Hexadecanoyl-[acp] <=> 2 Oxidized ferredoxin + 2 H2O + Hexadecenoyl-[acyl-carrier protein]  (inside)
   KEGG R08161

37. (R)-3-Hydroxydodecanoyl-[acp] + NADP+ <=> 3-Oxododecanoyl-[acp] + NADPH + H+ (R04964_in), EC 1.1.1.100, 2.3.1.86, 2.3.1.85
   NADP+ + (R)-3-Hydroxydodecanoyl-[acp] <=> 3-Oxododecanoyl-[acp] + H+ + NADPH  (inside)
   KEGG R04964

38. (3R)-3-Hydroxyoctanoyl-[acyl-carrier protein] + NADP+ <=> 3-Oxooctanoyl-[acp] + NADPH + H+ (R04536_in), EC 1.1.1.100, 2.3.1.86, 2.3.1.85
   NADP+ + (3R)-3-Hydroxyoctanoyl-[acyl-carrier protein] <=> 3-Oxooctanoyl-[acp] + H+ + NADPH  (inside)
   KEGG R04536

39. (3R)-3-Hydroxydecanoyl-[acyl-carrier protein] + NADP+ <=> 3-Oxodecanoyl-[acp] + NADPH (R04534_in), EC 1.1.1.100, 2.3.1.86, 2.3.1.85
   NADP+ + (3R)-3-Hydroxydecanoyl-[acyl-carrier protein] <=> NADPH + 3-Oxodecanoyl-[acp]  (inside)
   KEGG R04534

40. (3R)-3-Hydroxypalmitoyl-[acyl-carrier protein] + NADP+ <=> 3-Oxohexadecanoyl-[acp] + NADPH + H+ (R04543_in), EC 1.1.1.100, 2.3.1.86, 2.3.1.85
   NADP+ + (3R)-3-Hydroxypalmitoyl-[acyl-carrier protein] <=> 3-Oxohexadecanoyl-[acp] + H+ + NADPH  (inside)
   KEGG R04543

41. (3R)-3-Hydroxyacyl-[acyl-carrier protein] + NADP+ <=> 3-Oxoacyl-[acyl-carrier protein] + NADPH + H+ (R02767_in), EC 1.1.1.100
   NADP+ + (3R)-3-Hydroxyacyl-[acyl-carrier protein] <=> H+ + NADPH + 3-Oxoacyl-[acyl-carrier protein]  (inside)
   KEGG R02767

42. (3R)-3-Hydroxytetradecanoyl-[acyl-carrier protein] + NADP+ <=> 3-Oxotetradecanoyl-[acp] + NADPH + H+ (R04566_in), EC 1.1.1.100, 2.3.1.86, 2.3.1.85
   NADP+ + (3R)-3-Hydroxytetradecanoyl-[acyl-carrier protein] <=> H+ + NADPH + 3-Oxotetradecanoyl-[acp]  (inside)
   KEGG R04566

43. Hexanoyl-[acp] + NAD+ <=> trans-Hex-2-enoyl-[acp] + NADH + H+ (R04955_in), EC 1.3.1.9
   Hexanoyl-[acp] + NAD+ <=> H+ + trans-Hex-2-enoyl-[acp] + NADH  (inside)
   KEGG R04955

44. Hexanoyl-[acp] + NADP+ <=> trans-Hex-2-enoyl-[acp] + NADPH + H+ (R04956_in), EC 1.3.1.10, 1.3.1.39, 1.3.1.104, 2.3.1.86, 2.3.1.85
   Hexanoyl-[acp] + NADP+ <=> H+ + trans-Hex-2-enoyl-[acp] + NADPH  (inside)
   KEGG R04956

45. (R)-3-Hydroxyhexanoyl-[acp] <=> trans-Hex-2-enoyl-[acp] + H2O (R04954_in), EC 4.2.1.59, 2.3.1.86, 2.3.1.85
   (R)-3-Hydroxyhexanoyl-[acp] <=> H2O + trans-Hex-2-enoyl-[acp]  (inside)
   KEGG R04954

46. (3R)-3-Hydroxytetradecanoyl-[acyl-carrier protein] <=> trans-Tetradec-2-enoyl-[acp] + H2O (R04568_in), EC 4.2.1.59, 2.3.1.86, 2.3.1.85
   (3R)-3-Hydroxytetradecanoyl-[acyl-carrier protein] <=> H2O + trans-Tetradec-2-enoyl-[acp]  (inside)
   KEGG R04568

47. Tetradecanoyl-[acp] + NADP+ <=> trans-Tetradec-2-enoyl-[acp] + NADPH + H+ (R04967_in), EC 1.3.1.10, 1.3.1.39, 1.3.1.104, 2.3.1.86, 2.3.1.85
   Tetradecanoyl-[acp] + NADP+ <=> H+ + trans-Tetradec-2-enoyl-[acp] + NADPH  (inside)
   KEGG R04967

48. Tetradecanoyl-[acp] + NAD+ <=> trans-Tetradec-2-enoyl-[acp] + NADH + H+ (R04966_in), EC 1.3.1.9
   Tetradecanoyl-[acp] + NAD+ <=> H+ + trans-Tetradec-2-enoyl-[acp] + NADH  (inside)
   KEGG R04966

49. Octanoyl-[acp] + NAD+ <=> trans-Oct-2-enoyl-[acp] + NADH + H+ (R04958_in), EC 1.3.1.9
   NAD+ + Octanoyl-[acp] <=> H+ + NADH + trans-Oct-2-enoyl-[acp]  (inside)
   KEGG R04958

50. Octanoyl-[acp] + NADP+ <=> trans-Oct-2-enoyl-[acp] + NADPH + H+ (R04959_in), EC 1.3.1.10, 1.3.1.39, 1.3.1.104, 2.3.1.86, 2.3.1.85
   NADP+ + Octanoyl-[acp] <=> H+ + NADPH + trans-Oct-2-enoyl-[acp]  (inside)
   KEGG R04959

51. (3R)-3-Hydroxyoctanoyl-[acyl-carrier protein] <=> trans-Oct-2-enoyl-[acp] + H2O (R04537_in), EC 4.2.1.59, 2.3.1.86, 2.3.1.85
   (3R)-3-Hydroxyoctanoyl-[acyl-carrier protein] <=> H2O + trans-Oct-2-enoyl-[acp]  (inside)
   KEGG R04537

52. Acyl-[acyl-carrier protein] + NADP+ <=> trans-2,3-Dehydroacyl-[acyl-carrier protein] + NADPH + H+ (R01404_in), EC 1.3.1.10, 1.3.1.39, 1.3.1.104
   NADP+ + Acyl-[acyl-carrier protein] <=> H+ + trans-2,3-Dehydroacyl-[acyl-carrier protein] + NADPH  (inside)
   KEGG R01404

53. (3R)-3-Hydroxyacyl-[acyl-carrier protein] <=> trans-2,3-Dehydroacyl-[acyl-carrier protein] + H2O (R10208_in), EC 4.2.1.59
   (3R)-3-Hydroxyacyl-[acyl-carrier protein] <=> H2O + trans-2,3-Dehydroacyl-[acyl-carrier protein]  (inside)
   KEGG R10208

54. Butyryl-[acp] + NADP+ <=> But-2-enoyl-[acyl-carrier protein] + NADPH + H+ (R04430_in), EC 1.3.1.10, 1.3.1.39, 1.3.1.104, 2.3.1.86, 2.3.1.85
   Butyryl-[acp] + NADP+ <=> H+ + But-2-enoyl-[acyl-carrier protein] + NADPH  (inside)
   KEGG R04430

55. Butyryl-[acp] + NAD+ <=> But-2-enoyl-[acyl-carrier protein] + NADH + H+ (R04429_in), EC 1.3.1.9
   Butyryl-[acp] + NAD+ <=> H+ + But-2-enoyl-[acyl-carrier protein] + NADH  (inside)
   KEGG R04429

56. (3R)-3-Hydroxybutanoyl-[acyl-carrier protein] <=> But-2-enoyl-[acyl-carrier protein] + H2O (R04428_in), EC 4.2.1.59, 2.3.1.86, 2.3.1.85
   (3R)-3-Hydroxybutanoyl-[acyl-carrier protein] <=> H2O + But-2-enoyl-[acyl-carrier protein]  (inside)
   KEGG R04428

57. (3R)-3-Hydroxydecanoyl-[acyl-carrier protein] <=> trans-Dec-2-enoyl-[acp] + H2O (R04535_in), EC 4.2.1.59, 2.3.1.86, 2.3.1.85
   (3R)-3-Hydroxydecanoyl-[acyl-carrier protein] <=> H2O + trans-Dec-2-enoyl-[acp]  (inside)
   KEGG R04535

58. Decanoyl-[acp] + NADP+ <=> trans-Dec-2-enoyl-[acp] + NADPH + H+ (R04962_in), EC 1.3.1.10, 1.3.1.39, 1.3.1.104, 2.3.1.86, 2.3.1.85
   Decanoyl-[acp] + NADP+ <=> H+ + NADPH + trans-Dec-2-enoyl-[acp]  (inside)
   KEGG R04962

59. trans-Dec-2-enoyl-[acp] <=> cis-Dec-3-enoyl-[acp] (R07639_in), EC 5.3.3.14
   trans-Dec-2-enoyl-[acp] <=> cis-Dec-3-enoyl-[acp]  (inside)
   KEGG R07639

60. cis-Dec-3-enoyl-[acp] <=> n-7 Unsaturated acyl-[acyl-carrier protein] (R10714_in)
   cis-Dec-3-enoyl-[acp] <=> n-7 Unsaturated acyl-[acyl-carrier protein]  (inside)
   KEGG R10714

61. Decanoyl-[acp] + NAD+ <=> trans-Dec-2-enoyl-[acp] + NADH + H+ (R04961_in), EC 1.3.1.9
   Decanoyl-[acp] + NAD+ <=> H+ + NADH + trans-Dec-2-enoyl-[acp]  (inside)
   KEGG R04961

62. (3R)-3-Hydroxypalmitoyl-[acyl-carrier protein] <=> trans-Hexadec-2-enoyl-[acp] + H2O (R04544_in), EC 4.2.1.59, 2.3.1.86, 2.3.1.85
   (3R)-3-Hydroxypalmitoyl-[acyl-carrier protein] <=> H2O + trans-Hexadec-2-enoyl-[acp]  (inside)
   KEGG R04544

63. Hexadecanoyl-[acp] + NAD+ <=> trans-Hexadec-2-enoyl-[acp] + NADH + H+ (R04969_in), EC 1.3.1.9
   NAD+ + Hexadecanoyl-[acp] <=> H+ + trans-Hexadec-2-enoyl-[acp] + NADH  (inside)
   KEGG R04969

64. Hexadecanoyl-[acp] + NADP+ <=> trans-Hexadec-2-enoyl-[acp] + NADPH + H+ (R04970_in), EC 1.3.1.10, 1.3.1.39, 1.3.1.104, 2.3.1.86, 2.3.1.85
   NADP+ + Hexadecanoyl-[acp] <=> H+ + trans-Hexadec-2-enoyl-[acp] + NADPH  (inside)
   KEGG R04970

65. Dodecanoyl-[acyl-carrier protein] + NADP+ <=> trans-Dodec-2-enoyl-[acp] + NADPH + H+ (R04725_in), EC 1.3.1.10, 1.3.1.39, 1.3.1.104, 2.3.1.86, 2.3.1.85
   NADP+ + Dodecanoyl-[acyl-carrier protein] <=> H+ + NADPH + trans-Dodec-2-enoyl-[acp]  (inside)
   KEGG R04725

66. (R)-3-Hydroxydodecanoyl-[acp] <=> trans-Dodec-2-enoyl-[acp] + H2O (R04965_in), EC 4.2.1.59, 2.3.1.86, 2.3.1.85
   (R)-3-Hydroxydodecanoyl-[acp] <=> H2O + trans-Dodec-2-enoyl-[acp]  (inside)
   KEGG R04965

67. Dodecanoyl-[acyl-carrier protein] + NAD+ <=> trans-Dodec-2-enoyl-[acp] + NADH + H+ (R04724_in), EC 1.3.1.9
   NAD+ + Dodecanoyl-[acyl-carrier protein] <=> H+ + NADH + trans-Dodec-2-enoyl-[acp]  (inside)
   KEGG R04724